One subsystem of AGORA2 Ralstonia pickettii OR214, a genome-scale metabolic model of Ralstonia pickettii OR214, version 2.01: 3 reactions and 6 genes.

1. Malonate decarboxylase, EC 4.1.1.89
   Malonate + proton → Acetate + Carbon dioxide  (cytosol)
   Genes: OR214_RS16600 and OR214_RS16610 and unknown genes and OR214_RS16620 and OR214_RS16605

2. NADPH protein-disulfide oxidoreductase
   Nicotinamide adenine dinucleotide phosphate + Protein dithiol ⇌ proton + Nicotinamide adenine dinucleotide phosphate - reduced + Protein disulfide  (cytosol)
   Genes: OR214_RS21335

3. Peptide-methionine thioredoxin-disulfide S-oxidoreductase
   Water + Peptide-L-methionine + Oxidized thioredoxin ⇌ Peptide-L-methionine (R)-S-oxide + Reduced thioredoxin  (cytosol)
   Genes: OR214_RS02570

Subsystem: Others